One carbon pool by folate - Chromobacterium sp. Rain0013
KEGG pathway chru00670
Organism: Chromobacterium sp. Rain0013 (Prokaryotes > Bacteria > Betaproteobacteria > Chromobacterium)
Projected from a reference pathway through KEGG orthologs, so not all of it need apply to this organism.
Only part of this genome's gene assignments is listed here.
Class: Metabolism > Metabolism of cofactors and vitamins

Reactions
Tetrahydrofolate <=> 5,10-Methylenetetrahydrofolate. 5,10-Methylenetetrahydrofolate + Glycine + H2O <=> Tetrahydrofolate + L-Serine (R00945, EC 2.1.2.1). Catalysed by glycine hydroxymethyltransferase: DXT74_08740.
Choline => Betaine aldehyde. Choline + Acceptor <=> Betaine aldehyde + Reduced acceptor (R01025, EC 1.1.99.1). Catalysed by choline dehydrogenase: betA (DXT74_19760).
Tetrahydrofolate <=> 5,10-Methylenetetrahydrofolate. [Protein]-S8-aminomethyldihydrolipoyllysine + Tetrahydrofolate <=> Dihydrolipoylprotein + 5,10-Methylenetetrahydrofolate + Ammonia (R04125, EC 2.1.2.10). Catalysed by glycine cleavage system T protein (aminomethyltransferase): gcvT (DXT74_20020).
5,10-Methylenetetrahydrofolate => 5-Methyltetrahydrofolate. 5-Methyltetrahydrofolate + NAD+ <=> 5,10-Methylenetetrahydrofolate + NADH + H+ (R07168, EC 1.5.1.54). Catalysed by methylenetetrahydrofolate reductase (NADH): metF (DXT74_07890).
5,10-Methenyltetrahydrofolate => Folinic acid. Folinic acid <=> 5,10-Methenyltetrahydrofolate + H2O (R02300, EC 2.1.2.10). Catalysed by glycine cleavage system T protein (aminomethyltransferase): gcvT.
10-Formyltetrahydrofolate => Tetrahydrofolate. 10-Formyltetrahydrofolate + H2O <=> Formate + Tetrahydrofolate (R00944, EC 3.5.1.10). Catalysed by formyltetrahydrofolate deformylase: purU (DXT74_17245), purU (DXT74_19435).

Other genes on the map
gcvH (DXT74_20015): glycine cleavage system H protein [K02437]
